Cell Envelope Biosynthesis, Cellulose Metabolism in Pseudomonas putida KT2440
Subsystem of iJNP4SB_ME_simplified (SBGlab/PET2PHA), a genome-scale metabolic model of Pseudomonas putida KT2440. It holds 3 reactions and 5 genes.
The model file names no subsystems; reactions are grouped by the subsystem or pathway that their identifiers have in BiGG, VMH, KEGG or MetaCyc, so a group may be only a fragment of its pathway.

- H2O [cytosol] + 4 UDPglucose [cytosol] => 4 H [cytosol] + cellulose n4 repeating units [periplasm] + 4 UDP [cytosol]. cellulose synthase UDP forming, encoded by PP_2635 and PP_2636 and PP_2638.
- H2O + cellulose n4 repeating units => 2 cellobiose in the periplasm. Endo 1 4 D glucanase cellolose, encoded by PP_2637.
- H2O + cellobiose => 2 D_Glucose in the periplasm. beta glucosidase periplasmic, encoded by PP_1403.

Genes: PP_1403, PP_2637, PP_2635, PP_2636, PP_2638